One subsystem of ReconX (opencobra/cobratoolbox), a genome-scale metabolic model of an organism or community that the file does not name: 79 reactions and 57 genes.

1. Lactosylceramide 4-alpha-galactosyltransferase, EC 2.4.1.228
   galactosyl glucosyl ceramide + UDPgalactose → H+ + trihexosyl ceramide + UDP  (cytosol)
   Genes: '53947.1'
   Evidence: PMID 10748143
   Note: EC: 2.4.1.228 NJ

2. Arylsulfatase A, EC 3.1.6.8
   H2O + sulfatide galactocerebroside → H+ + D-galactosyl-N-acylsphingosine + sulfate  (lysosome)
   Genes: '410.1'
   Evidence: PMID 2562955

3. Galactocerebrosidase, EC 3.2.1.46
   H2O + D-galactosyl-N-acylsphingosine → N-acylsphingosine + D-galactose  (lysosome)
   Genes: '2581.1'
   Evidence: PMID 7601472

4. N-acylsphingosine amidohydrolase, EC 3.5.1.23
   H2O + N-acylsphingosine → R total + Sphingosine  (lysosome)
   Genes: '(427.1) or (427.2)'
   Evidence: PMID 8955159

5. UDP-GlcNAc:betaGal beta-1,3-N-acetylglucosaminyltransferase 3, Golgi apparatus
   UDPgalactose + D-galactosyl-N-acylsphingosine → H+ + UDP + Digalactosylceramide  (Golgi apparatus)
   Genes: '10331.1'

6. Galactosylceramide sulfotransferase, EC 2.8.2.11
   Digalactosylceramide + 3'-Phosphoadenylyl sulfate → H+ + Digalactosylceramidesulfate + Adenosine 3',5'-bisphosphate  (Golgi apparatus)
   Genes: '9514.1'
   Evidence: PMID 9030544

7. UDP-GlcNAc:betaGal beta-1,3-N-acetylglucosaminyltransferase 3, Golgi apparatus
   UDPgalactose + D-glucosyl-N-acylsphingosine → galactosyl glucosyl ceramide + H+ + UDP  (Golgi apparatus)
   Genes: '10331.1'

8. Lactosylceramide 4-alpha-galactosyltransferase, EC 2.4.1.228
   galactosyl glucosyl ceramide + UDPgalactose → H+ + trihexosyl ceramide + UDP  (Golgi apparatus)
   Genes: '53947.1'
   Evidence: PMID 10747952, 10748143
   Note: EC: 2.4.1.228 NJ

9. Beta-1,3-galactosyltransferase 3, EC 2.4.1.79
   trihexosyl ceramide + UDP-N-acetyl-D-galactosamine → H+ + UDP + globoside  (Golgi apparatus)
   Genes: '(8706.4) or (8706.1) or (8706.3) or (8706.2)'

10. Beta-1,3-galactosyltransferase 5
   UDPgalactose + globoside → H+ + UDP + galactosylgloboside  (Golgi apparatus)
   Genes: '(10317.4) or (10317.1) or (10317.3) or (10317.2) or (10317.5)'

11. UDP-GlcNAc:betaGal beta-1,3-N-acetylglucosaminyltransferase 3, Golgi apparatus
   UDP-N-acetyl-D-glucosamine + galactosylgloboside → H+ + UDP + GlcNAc-Gal globoside  (Golgi apparatus)
   Genes: '10331.1'

12. UDP-GlcNAc:betaGal beta-1,3-N-acetylglucosaminyltransferase 3, Golgi apparatus
   UDPgalactose + GlcNAc-Gal globoside → H+ + UDP + Gal-GlcNAc-Gal globoside  (Golgi apparatus)
   Genes: '10331.1'

13. Galactoside 2-alpha-L-fucosyltransferase 1, EC 2.4.1.69
   galactosylgloboside + GDP-L-fucose → H+ + GDP + fucosyl galactosylgloboside  (Golgi apparatus)
   Genes: '2523.1'

14. Beta-galactoside alpha-2,3-sialyltransferase, Golgi apparatus, EC 2.4.99.4
   galactosylgloboside + CMP-N-acetylneuraminate → H+ + CMP + sialyl galactosylgloboside  (Golgi apparatus)
   Genes: '6483.1'
   Evidence: PMID 9266697

15. Alpha-N-acetylgalactosaminide alpha-2,6-sialyltransferase 2, EC 2.4.99.7
   CMP-N-acetylneuraminate + sialyl galactosylgloboside → H+ + sialyl (1,3) sialyl (2,6) galactosylgloboside + CMP  (Golgi apparatus)
   Genes: '10610.1'

16. Alpha-N-acetylgalactosaminide alpha-2,6-sialyltransferase 2, EC 2.4.99.7
   CMP-N-acetylneuraminate + sialyl galactosylgloboside → H+ + sialyl (2,3) sialyl (2,6) galactosylgloboside + CMP  (Golgi apparatus)
   Genes: '10610.1'

17. Beta-galactoside alpha-2,3-sialyltransferase, EC 2.4.99.8
   CMP-N-acetylneuraminate + sialyl galactosylgloboside → H+ + disialyl galactosylgloboside + CMP  (Golgi apparatus)
   Genes: '6489.1'
   Evidence: PMID 9199191

18. UDP-GlcNAc:betaGal beta-1,3-N-acetylglucosaminyltransferase 3, Golgi apparatus
   N-acetyl-D-galactosamine + globoside → beta GalNAc globoside + H2O  (Golgi apparatus)
   Genes: '10331.1'

19. Globoside alpha-1,3-N-acetylgalactosaminyltransferase 1, EC 2.4.1.88
   UDP-N-acetyl-D-galactosamine + globoside → H+ + UDP + alpha GalNAc globoside  (Golgi apparatus)
   Genes: '26301.1'
   Evidence: PMID 10506200

20. UDP-GlcNAc:betaGal beta-1,3-N-acetylglucosaminyltransferase 3, Golgi apparatus
   UDPgalactose + trihexosyl ceramide → H+ + UDP + Gal-Gal-Gal-Glc-Cer  (Golgi apparatus)
   Genes: '10331.1'

21. UDP-GlcNAc:betaGal beta-1,3-N-acetylglucosaminyltransferase 3, Golgi apparatus
   UDPgalactose + Gal-Gal-Gal-Glc-Cer → H+ + UDP + Gal-Gal-Gal-Gal-Glc-Cer  (Golgi apparatus)
   Genes: '10331.1'

22. UDP-GlcNAc:betaGal beta-1,3-N-acetylglucosaminyltransferase 3, Golgi apparatus
   UDPgalactose + Gal-Gal-Gal-Gal-Glc-Cer → H+ + UDP + Gal-Gal-Gal-Gal-Gal-Glc-Cer  (Golgi apparatus)
   Genes: '10331.1'

23. Beta-1,4 N-acetylgalactosaminyltransferase, EC 2.4.1.92
   galactosyl glucosyl ceramide + UDP-N-acetyl-D-galactosamine → H+ + UDP + GA2  (Golgi apparatus)
   Genes: '2583.1'
   Evidence: PMID 1601877, 8702839

24. Beta-1,3-galactosyltransferase 4, EC 2.4.1.62
   UDPgalactose + GA2 → H+ + UDP + GA1  (Golgi apparatus)
   Genes: '8705.1'

25. CMP-N-acetylneuraminate-beta-galactosamide-alpha-2,3-sialyltransferase, Golgi apparatus
   GA1 + CMP-N-acetylneuraminate → H+ + CMP + GM1b  (Golgi apparatus)
   Genes: '6483.1'
   Evidence: PMID 9266697

26. Alpha-N-acetylgalactosaminide alpha-2,6-sialyltransferase 3
   CMP-N-acetylneuraminate + GM1b → H+ + CMP + GD1a  (Golgi apparatus)
   Genes: '(256435.1) or (30815.1) or (81849.1)'

27. Alpha-N-acetylgalactosaminide alpha-2,6-sialyltransferase 2, EC 2.4.99.7
   CMP-N-acetylneuraminate + GD1a → H+ + CMP + GT1aalpha  (Golgi apparatus)
   Genes: '10610.1'

28. Alpha-N-acetylgalactosaminide alpha-2,6-sialyltransferase 2, EC 2.4.99.7
   CMP-N-acetylneuraminate + GT1aalpha → H+ + CMP + GQ1balpha  (Golgi apparatus)
   Genes: '10610.1'

29. Beta-galactoside alpha-2,3-sialyltransferase, EC 2.4.99.8
   CMP-N-acetylneuraminate + GM1b → H+ + CMP + GD1c  (Golgi apparatus)
   Genes: '29906.1'
   Evidence: PMID 9199191

30. Alpha-N-acetylgalactosaminide alpha-2,6-sialyltransferase 2, EC 2.4.99.7
   GA2 + CMP-N-acetylneuraminate → H+ + GM2alpha + CMP  (Golgi apparatus)
   Genes: '10610.1'

31. UDP-GlcNAc:betaGal beta-1,3-N-acetylglucosaminyltransferase 3, Golgi apparatus
   UDPgalactose + GM2alpha → H+ + UDP + GM1alpha  (Golgi apparatus)
   Genes: '10331.1'

32. Alpha-N-acetylgalactosaminide alpha-2,6-sialyltransferase 2, EC 2.4.99.7
   GM1alpha + CMP-N-acetylneuraminate → H+ + CMP + GD1beta  (Golgi apparatus)
   Genes: '10610.1'

33. Lactosylceramide alpha-2,3-sialyltransferase, Golgi apparatus, EC 2.4.99.9
   galactosyl glucosyl ceramide + CMP-N-acetylneuraminate → H+ + CMP + ganglioside GM3  (Golgi apparatus)
   Genes: '8869.1'
   Evidence: PMID 9822625

34. Beta-1,4 N-acetylgalactosaminyltransferase, EC 2.4.1.92
   UDP-N-acetyl-D-galactosamine + ganglioside GM3 → H+ + UDP + ganglioside GM2  (Golgi apparatus)
   Genes: '2583.1'
   Evidence: PMID 1601877

35. Beta-1,3-galactosyltransferase 4, EC 2.4.1.62
   UDPgalactose + ganglioside GM2 → H+ + UDP + ganglioside GM1  (Golgi apparatus)
   Genes: '8705.1'

36. CMP-N-acetylneuraminate-beta-galactosamide-alpha-2,3-sialyltransferase, Golgi apparatus
   ganglioside GM1 + CMP-N-acetylneuraminate → H+ + CMP + GD1a  (Golgi apparatus)
   Genes: '6483.1'
   Evidence: PMID 9266697

37. Sialytransferase 7 ((alpha-N-acetylneuraminyl 2,3-betagalactosyl-1,3)-N-acetyl galactosaminide alpha-2,6-sialytransferase) F
   CMP-N-acetylneuraminate + GD1a → H+ + CMP + GT1aalpha  (Golgi apparatus)
   Genes: '30815.1'

38. Beta-galactoside alpha-2,3-sialyltransferase, EC 2.4.99.8
   CMP-N-acetylneuraminate + GD1a → H+ + CMP + GT1a  (Golgi apparatus)
   Genes: '29906.1'
   Evidence: PMID 9199191

39. Beta-galactoside alpha-2,3-sialyltransferase, EC 2.4.99.8
   CMP-N-acetylneuraminate + ganglioside GM3 → H+ + CMP + GD3  (Golgi apparatus)
   Genes: '6489.1'
   Evidence: PMID 9199191

40. Beta-1,4 N-acetylgalactosaminyltransferase, EC 2.4.1.92
   UDP-N-acetyl-D-galactosamine + GD3 → H+ + UDP + GD2  (Golgi apparatus)
   Genes: '2583.1'
   Evidence: PMID 1601877

41. Beta-1,3-galactosyltransferase 4, EC 2.4.1.62
   UDPgalactose + GD2 → H+ + UDP + GD1b  (Golgi apparatus)
   Genes: '8705.1'

42. CMP-N-acetylneuraminate-beta-galactosamide-alpha-2,3-sialyltransferase, Golgi apparatus, EC 2.4.99.4
   GD1b + CMP-N-acetylneuraminate → H+ + CMP + GT1b  (Golgi apparatus)
   Genes: '6483.1'
   Evidence: PMID 9266697

43. Sialytransferase 7 ((alpha-N-acetylneuraminyl 2,3-betagalactosyl-1,3)-N-acetyl galactosaminide alpha-2,6-sialytransferase) F
   CMP-N-acetylneuraminate + GT1b → H+ + CMP + GQ1balpha  (Golgi apparatus)
   Genes: '30815.1'

44. Beta-galactoside alpha-2,3-sialyltransferase, EC 2.4.99.8
   CMP-N-acetylneuraminate + GT1b → H+ + CMP + GQ1b  (Golgi apparatus)
   Genes: '29906.1'
   Evidence: PMID 9199191

45. Ganglioside O-acetylation
   Acetyl-CoA + GD3 → CoA + 9-O-Acetylated GD3  (Golgi apparatus)
   Genes: '9197.1'
   Note: for humans - seq predicted SLC transporters have been found to have O-acetylation activity on gangliosides NJ

46. Beta-galactoside alpha-2,3-sialyltransferase, EC 2.4.99.8
   CMP-N-acetylneuraminate + GD3 → H+ + CMP + GT3  (Golgi apparatus)
   Genes: '29906.1'
   Evidence: PMID 9199191

47. Beta-1,4 N-acetylgalactosaminyltransferase, EC 2.4.1.92
   UDP-N-acetyl-D-galactosamine + GT3 → H+ + UDP + GT2  (Golgi apparatus)
   Genes: '2583.1'
   Evidence: PMID 1601877

48. Beta-1,3-galactosyltransferase 4, EC 2.4.1.62
   UDPgalactose + GT2 → H+ + UDP + GT1c  (Golgi apparatus)
   Genes: '8705.1'

49. Alpha-N-acetylgalactosaminide alpha-2,6-sialyltransferase 2, EC 2.4.99.7
   GT1c + CMP-N-acetylneuraminate → H+ + CMP + GQ1c  (Golgi apparatus)
   Genes: '10610.1'

50. Alpha-N-acetylgalactosaminide alpha-2,6-sialyltransferase 2, EC 2.4.99.7
   CMP-N-acetylneuraminate + GQ1c → H+ + CMP + GP1c  (Golgi apparatus)
   Genes: '10610.1'

51. Beta-galactoside alpha-2,3-sialyltransferase, EC 2.4.99.8
   CMP-N-acetylneuraminate + GQ1c → H+ + CMP + GP1c alpha  (Golgi apparatus)
   Genes: '29906.1'
   Evidence: PMID 9199191

52. Ganglioside O-acetylation
   Acetyl-CoA + GT3 → CoA + 9-O-Acetylated GT3  (Golgi apparatus)
   Genes: '9197.1'
   Note: for humans - seq predicted SLC transporters have been found to have O-acetylation activity on gangliosides NJ

53. Galactosylceramide sulfotransferase, EC 2.8.2.11
   D-galactosyl-N-acylsphingosine + 3'-Phosphoadenylyl sulfate → H+ + Adenosine 3',5'-bisphosphate + sulfatide galactocerebroside  (Golgi apparatus)
   Genes: '9514.1'
   Evidence: PMID 9030544

54. Ganglioside O-acetylation
   Acetyl-CoA + GD3 → CoA + 9-O-Acetylated GD3  (cytosol)
   Genes: '9197.1'
   Note: for humans - seq predicted SLC transporters have been found to have O-acetylation activity on gangliosides NJ

55. Ganglioside O-acetylation
   Acetyl-CoA + GT3 → CoA + 9-O-Acetylated GT3  (cytosol)
   Genes: '9197.1'
   Note: for humans - seq predicted SLC transporters have been found to have O-acetylation activity on gangliosides NJ

56. Glucosylceramidase, EC 3.2.1.45
   H2O + D-glucosyl-N-acylsphingosine → D-glucose + N-acylsphingosine  (cytosol)
   Genes: '(2629.2) or (2629.3) or (2629.4) or (2629.5) or (2629.1)'
   Evidence: PMID 15982918

57. Ceramide kinase, EC 2.7.1.138
   ATP(4-) + N-acylsphingosine → ADP + H+ + Ceramide 1-phosphate  (cytosol)
   Genes: '(64781.1) or (64781.2)'
   Evidence: PMID 11956206

58. Sphingomyelin synthase (homo sapiens)
   Phosphatidylcholine + N-acylsphingosine → diglyceride + sphingomyelin  (cytosol)
   Genes: '259230.1'
   Evidence: PMID 14685263

59. Sphingomyelin deacylase
   H2O + sphingomyelin → R total + sphingosylphosphorylcholine  (cytosol)
   Genes: ''
   Evidence: PMID 12069827
   Note: limited details on mechanism, localization, etc. See PMID: 12069827 NJ

60. Sphingomyelinase
   H2O + sphingosylphosphorylcholine → H+ + Choline phosphate + Sphingosine  (cytosol)
   Genes: ''
   Evidence: PMID 12069827, 9972865
   Note: reaction details not determined - elucidated from PMID: 9972865, 12069827 NJ

61. Sphingosine kinase, EC 2.7.1.91
   ATP(4-) + Sphingosine → ADP + H+ + Sphingosine 1-phosphate  (cytosol)
   Genes: '56848.1'
   Evidence: PMID 10751414

62. Galactosidase, alpha, EC 3.2.1.22
   H2O + Digalactosylceramide → D-galactosyl-N-acylsphingosine + D-galactose  (lysosome)
   Genes: '2717.1'
   Evidence: PMID 11775551, 11828341, 15003450, 2836863

63. Beta-galactosidase, EC 3.2.1.23
   H2O + galactosyl glucosyl ceramide → D-galactose + D-glucosyl-N-acylsphingosine  (lysosome)
   Genes: '(5476.1) and (2720.1) and (2588.1) and (4758.1) or (5476.1) and (2720.1)'
   Evidence: PMID 11550799, 1755850, 1794986, 1953646, 2111707, 3143362, 39554, 7213753, 7575473, 8985184, 9020182, 9054950

64. Glucosylceramidase, EC 3.2.1.45
   H2O + D-glucosyl-N-acylsphingosine → N-acylsphingosine + D-glucose  (lysosome)
   Genes: '(2629.4) or (2629.1) or (2629.3) or (2629.2) or (2629.5)'
   Evidence: PMID 11933202, 12667141

65. N-acetylgalactosaminidase, beta-
   H+ + beta GalNAc globoside + UDP → globoside + UDP-N-acetyl-D-galactosamine  (lysosome)
   Genes: ''
   Note: Beta-galactosidase B - no evidence to support this actually happens yet; added by analogy with alpha-galactosidase B (NAGAIy) NJ

66. N-acetylgalactosaminidase, alpha-, EC 3.2.1.49
   H+ + alpha GalNAc globoside + UDP → globoside + UDP-N-acetyl-D-galactosamine  (lysosome)
   Genes: '4668.1'
   Evidence: PMID 2174888, 2551294
   Note: Alpha-galactosidase B NJ

67. Sphingoid base phosphate phosphatase  sphinganine 1 phosphatase   endoplasmic reticulum, EC 3.1.3, 3.1.3.-, 3.1.3.4
   H2O + Sphinganine 1-phosphate → phosphate + Sphinganine  (endoplasmic reticulum)
   Genes: '81537.1'
   Evidence: PMID 12815058

68. Sphingoid base-phosphate phosphatase (sphinganine 1-phosphatase), endoplasmic reticulum, EC 3.1.3.4
   H2O + Sphingosine 1-phosphate → phosphate + Sphingosine  (endoplasmic reticulum)
   Genes: '81537.1'
   Evidence: PMID 12815058

69. Serine C palmitoyltransferase, EC 2.3.1.50
   H+ + L-serine + Palmitoyl-CoA (n-C16:0CoA) → CO2 + 3-Dehydrosphinganine + CoA  (cytosol)
   Genes: '(10558.1 and 9517.1)'

70. 3 Dehydrosphinganine reductase, EC 1.1.1.102
   H+ + NADPH + 3-Dehydrosphinganine → NADP+ + Sphinganine  (cytosol)
   Genes: '2531.1'

71. Dihydrosphingosine N-acyltransferase
   Sphinganine + R total Coenzyme A → H+ + CoA + dihydroceramide  (cytosol)
   Genes: ''
   Note: CoA transfer not explicitly in rxn (accounted for in Rtotal rxn -> ARTF) NJ

72. Dihydroceramide desaturase
   NADP+ + dihydroceramide → H+ + NADPH + N-acylsphingosine  (cytosol)
   Genes: '(8560.1) or (8560.2)'
   Evidence: PMID 9188692

73. Dihydroceramide desaturase
   dihydroceramide + FAD → N-acylsphingosine + FADH2  (cytosol)
   Genes: '(8560.1) or (8560.2)'
   Evidence: PMID 9188692

74. Sphingolipid long chain base kinase  sphinganine, EC 2.7.1.91
   ATP(4-) + Sphinganine → ADP + H+ + Sphinganine 1-phosphate  (cytosol)
   Genes: '56848.1'
   Evidence: PMID 10751414

75. Sphingosine-1-phosphate lyase 1, EC 4.1.2.27
   Sphinganine 1-phosphate → Ethanolamine phosphate + hexadecanal  (endoplasmic reticulum)
   Genes: '8879.1'
   Evidence: PMID 11018465, 14570870

76. Sphingosine-1-phosphate lyase, EC 4.1.2.27
   H2O + Sphingosine 1-phosphate → H+ + Ethanolamine phosphate + palmitate  (endoplasmic reticulum)
   Genes: '8879.1'
   Evidence: PMID 11018465, 14570870
   Note: SGPL1 gene as per GeneCards states that hexadecanal is produced - the only way to do this and to maintain charge balance would be to have H2 gas as substrate - remarkably implausible. Due to lack of information to indicate otherwise, added water to breakdown components into ethamp and palmitate NJ

77. Sphingomyelin phosphodiesterase 3, neutral membrane (neutral sphingomyelinase II)
   H2O + sphingomyelin → H+ + N-acylsphingosine + Choline phosphate  (Golgi apparatus)
   Genes: '(55512.1) or (55512.2)'

78. Sphingomyelin phosphodiesterase 3, neutral membrane (neutral sphingomyelinase II)
   H2O + sphingomyelin → H+ + N-acylsphingosine + Choline phosphate  (lysosome)
   Genes: '(55512.1) or (55512.2)'
   Evidence: PMID 10823942

79. Ceramide glucosyltransferase, EC 2.4.1.80
   N-acylsphingosine + UDPglucose → H+ + D-glucosyl-N-acylsphingosine + UDP  (endoplasmic reticulum)
   Genes: '7357.1'
   Evidence: PMID 8643456

Subsystem: Sphingolipid Metabolism